One subsystem of biomass (sysbiolux/ISB705MetabolicNetworkModeling), a genome-scale metabolic model of Homo sapiens: 15 reactions and 24 genes.

- N-Acylsphingosine + Uridine diphosphategalactose → Hydrogen Ion + Uridine 5'-diphosphate + Galactosylceramide (d18:1/16:0) in the endoplasmic reticulum. N-Acylsphingosine Galactosyltransferase (EC 2.4.1.47), encoded by UGT8 or B4GALT6.
- H2O + Galactosylceramide (d18:1/16:0) → N-Acylsphingosine + D-Glucose in the lysosome. Galactosylceramidase (EC 3.2.1.46), encoded by GALC.
- Galactosyl Glucosyl Ceramide + Uridine diphosphate-N-acetylgalactosamine → Hydrogen Ion + Uridine 5'-diphosphate + Ganglioside GA2 (d18:1/12:0) in the cytosol. (N-Acetylneuraminyl)-Galactosylglucosylceramide N-Acetylgalactosaminyltransferase (EC 2.4.1.92), encoded by B4GALNT1.
- H2O + Ganglioside GA2 (d18:1/12:0) → N-Acetylgalactosamine + Galactosyl Glucosyl Ceramide in the cytosol. Beta-N-Acetylhexosaminidase (EC 3.2.1.52), encoded by HEXB or HEXD or HEXA.
- Cytidine monophosphate N-acetylneuraminic acid + Galactosyl Glucosyl Ceramide → Hydrogen Ion + Cytidine monophosphate + Ganglioside GM3 (d18:1/12:0) in the cytosol. "Lactosylceramide Alpha-2, 3-Sialyltransferase" (EC 2.4.99.9), encoded by ST3GAL5.
- Uridine diphosphate-N-acetylgalactosamine + Ganglioside GM3 (d18:1/12:0) → Hydrogen Ion + Uridine 5'-diphosphate + Ganglioside GM2 (d18:1/12:0) in the cytosol. (N-Acetylneuraminyl)-Galactosylglucosylceramide N-Acetylgalactosaminyltransferase (EC 2.4.1.92), encoded by B4GALNT1.
- Cytidine monophosphate N-acetylneuraminic acid + Ganglioside GM2 (d18:1/12:0) → Hydrogen Ion + Cytidine monophosphate + GalNac-Beta1->4(Neuac-Alpha2->8Neuac2->3)Gal-Beta1->4Glc-Beta1->1'Cer in the cytosol. "Alpha-N-Acetylneuraminate Alpha-2, 8-Sialyltransferase" (EC 2.4.99.8), encoded by ST8SIA1.
- Uridine diphosphategalactose + GalNac-Beta1->4(Neuac-Alpha2->8Neuac2->3)Gal-Beta1->4Glc-Beta1->1'Cer → Hydrogen Ion + Uridine 5'-diphosphate + Gd1B in the cytosol. Ganglioside Galactosyltransferase (EC 2.4.1.62), encoded by B3GALT4 or B3GALT4.
- Cytidine monophosphate N-acetylneuraminic acid + Gd1B → Hydrogen Ion + Cytidine monophosphate + Gt1B in the cytosol. "Beta-Galactoside Alpha-2, 3-Sialyltransferase" (EC 2.4.99.4), encoded by ST3GAL1 or ST3GAL4 or ST3GAL2.
- Cytidine monophosphate N-acetylneuraminic acid + Gt1B → Hydrogen Ion + Cytidine monophosphate + Gq1Balpha in the cytosol. HMR 0848 (EC 2.4.99.-), encoded by ST6GALNAC6.
- Hydrogen Ion + (Gal)3 (Glc)1 (GlcNac)1 (LFuc)2 (Cer)1 + Guanosine diphosphate ⇌ GDP-L-fucose + Gal-Alpha1->3(Fuc-Alpha1->2)Gal-Beta1->3GlcNac-Beta1->3LacCer in the cytosol. 3-Galactosyl-N-Acetylglucosaminide 4-Alpha-L-Fucosyltransferase (EC 2.4.1.65), encoded by FUT5 or FUT6 or FUT3.
- GDP-L-fucose + D-Glucosylceramide → Hydrogen Ion + Guanosine diphosphate + Fuc-alpha1->2Gal-beta1->3GlcNAc-beta1->3Gal-beta1->4Glc-beta1-1'Cer in the cytosol. Galactoside 2-Alpha-L-Fucosyltransferase (EC 2.4.1.69), encoded by FUT1 or FUT2.
- Uridine diphosphategalactose + Fuc-alpha1->2Gal-beta1->3GlcNAc-beta1->3Gal-beta1->4Glc-beta1-1'Cer → Hydrogen Ion + Uridine 5'-diphosphate + Gal-Alpha1->3(Fuc-Alpha1->2)Gal-Beta1->3GlcNac-Beta1->3LacCer in the cytosol. Fucosylgalactoside 3-Alpha-Galactosyltransferase (EC 2.4.1.37), encoded by ABO or ABO.
- Galactosyl Glucosyl Ceramide + Uridine diphosphate-N-acetylglucosamine → Hydrogen Ion + Uridine 5'-diphosphate + Lactotriaosylceramide in the cytosol. "Lactosylceramide 1, 3-N-Acetyl-Beta-D-Glucosaminyltransferase" (EC 2.4.1.206), encoded by B3GNT5.
- Uridine diphosphategalactose + Lactotriaosylceramide → Hydrogen Ion + Uridine 5'-diphosphate + D-Glucosylceramide in the cytosol. Glucosaminylgalactosylglucosylceramide Beta-Galactosyltransferase (EC 2.4.1.86), encoded by B3GALT2 or B3GALT1 or B3GALT5.

Subsystem: Glycosphingolipid metabolism